Lreu_20_2 (Lactobacillus_reuteri_MM41A_GEM): tRNA charging
Organism: Limosilactobacillus reuteri
19 reactions and 24 genes.
The model file names no subsystems; reactions are grouped by the subsystem or pathway that their identifiers have in BiGG, VMH, KEGG or MetaCyc, so a group may be only a fragment of its pathway.

- L-Alanine + ATP + TRNA(Ala) => L-Alanyl-tRNA(Ala) + AMP + H+ + Diphosphate in the cytosol. Alanyl tRNA synthetase (EC 6.1.1.7), encoded by LRLP16767_RS09330.
- L-Arginine + ATP + TRNA(Arg) => AMP + L-Arginyl-tRNA(Arg) + H+ + Diphosphate in the cytosol. Arginyl tRNA synthetase (EC 6.1.1.19), encoded by LRLP16767_RS07615.
- L-Asparagine + ATP + TRNA Asn C10H17O10PR2 => AMP + L-Asparaginyl-tRNA(Asn) + H+ + Diphosphate in the cytosol. Asparaginyl tRNA synthetase (EC 6.1.1.22), encoded by LRLP16767_RS09965 or lp_0956_missing.
- L-Aspartate + ATP + TRNA(Asp) => AMP + L-Aspartyl-tRNA(Asp) + H+ + Diphosphate in the cytosol. Aspartyl tRNA synthetase (EC 6.1.1.12, 6.1.1.23), encoded by LRLP16767_RS04860.
- ATP + L-Cysteine + TRNA(Cys) => AMP + L-Cysteinyl-tRNA(Cys) + H+ + Diphosphate in the cytosol. Cysteinyl tRNA synthetase (EC 6.1.1.15, 6.1.1.16), encoded by LRLP16767_RS08540.
- ATP + Glycine + TRNA(Gly) => AMP + Glycyl-tRNA(Gly) + H+ + Diphosphate in the cytosol. Glycyl tRNA synthetase (EC 6.1.1.14), encoded by LRLP16767_RS04780 and LRLP16767_RS04785.
- ATP + L-Histidine + TRNA(His) => AMP + H+ + L-Histidyl-tRNA(His) + Diphosphate in the cytosol. Histidyl tRNA synthetase (EC 6.1.1.21), encoded by lp_2561_missing or LRLP16767_RS10345.
- ATP + L-Isoleucine + TRNA(Ile) => AMP + H+ + L-Isoleucyl-tRNA(Ile) + Diphosphate in the cytosol. Isoleucyl tRNA synthetase (EC 6.1.1.5), encoded by LRLP16767_RS11360.
- ATP + L-Leucine + TRNA(Leu) => AMP + H+ + L-Leucyl-tRNA(Leu) + Diphosphate in the cytosol. Leucyl tRNA synthetase (EC 6.1.1.4), encoded by LRLP16767_RS02890.
- ATP + L-Lysine + TRNA(Lys) => AMP + H+ + L-Lysine-tRNA (Lys) + Diphosphate in the cytosol. Lysyl tRNA synthetase (EC 6.1.1.6), encoded by LRLP16767_RS02395.
- ATP + L-Methionine + TRNA(Met) => AMP + H+ + L-Methionyl-tRNA (Met) + Diphosphate in the cytosol. Methionyl tRNA synthetase (EC 6.1.1.10), encoded by LRLP16767_RS04270.
- 10-Formyltetrahydrofolate + L-Methionyl-tRNA (Met) => N-Formylmethionyl-tRNA + 5,6,7,8-Tetrahydrofolate in the cytosol. Methionyl tRNA formyltransferase (EC 2.1.2.9), encoded by LRLP16767_RS03055.
- ATP + L-Phenylalanine + TRNA(Phe) => AMP + H+ + L-Phenylalanyl-tRNA(Phe) + Diphosphate in the cytosol. Phenylalanyl tRNA synthetase (EC 6.1.1.20), encoded by LRLP16767_RS03955 and LRLP16767_RS03950.
- ATP + L-Proline + TRNA(Pro) => AMP + H+ + Diphosphate + L-Prolyl-tRNA(Pro) in the cytosol. Prolyl tRNA synthetase (EC 6.1.1.15), encoded by LRLP16767_RS05915.
- ATP + L-Serine + TRNA(Ser) => AMP + H+ + Diphosphate + L-Seryl-tRNA(Ser) in the cytosol. Seryl tRNA synthetase (EC 6.1.1.11), encoded by LRLP16767_RS01515 or lp_0501_missing.
- ATP + L-Threonine + TRNA(Thr) => AMP + H+ + Diphosphate + L-Threonyl-tRNA(Thr) in the cytosol. Threonyl tRNA synthetase (EC 6.1.1.3), encoded by LRLP16767_RS01960.
- ATP + TRNA(Trp) + L-Tryptophan => AMP + H+ + Diphosphate + L-Tryptophanyl-tRNA(Trp) in the cytosol. Tryptophanyl tRNA synthetase (EC 6.1.1.2), encoded by LRLP16767_RS04300.
- ATP + TRNA(Tyr) + L-Tyrosine => AMP + H+ + Diphosphate + L-Tyrosyl-tRNA(Tyr) in the cytosol. Tyrosyl tRNA synthetase (EC 6.1.1.1), encoded by LRLP16767_RS05935.
- ATP + TRNA(Val) + L-Valine => AMP + H+ + Diphosphate + L-Valyl-tRNA(Val) in the cytosol. Valyl tRNA synthetase (EC 6.1.1.9), encoded by LRLP16767_RS09185.

Genes: LRLP16767_RS09330, LRLP16767_RS07615, LRLP16767_RS09965, lp_0956_missing, LRLP16767_RS04860, LRLP16767_RS08540, LRLP16767_RS03055, LRLP16767_RS04780, LRLP16767_RS04785, lp_2561_missing, LRLP16767_RS10345, LRLP16767_RS11360, LRLP16767_RS02890, LRLP16767_RS02395, LRLP16767_RS04270, LRLP16767_RS03955, LRLP16767_RS03950, LRLP16767_RS05915, LRLP16767_RS01515, lp_0501_missing, LRLP16767_RS01960, LRLP16767_RS04300, LRLP16767_RS05935, LRLP16767_RS09185